One subsystem of ccme_p (ZOROLOLO/Chroococcidiopsis_GEM), a genome-scale metabolic model of an organism or community that the file does not name: 4 reactions and 3 genes.

- H2O + 10-Formyltetrahydrofolate => H+ + Formate + Tetrahydrofolate in the cytosol. 10-Formyltetrahydrofolate amidohydrolase (EC 3.5.1.10), encoded by NZ_CP083761_1_1244 or NZ_CP083761_1_1245.
- Formaldehyde + Tetrahydrofolate => H2O + 5-10-Methylenetetrahydrofolate in the cytosol. formaldehyde thf binding, no gene assigned.
- NADP + 5-10-Methylenetetrahydrofolate <=> NADPH + 5-10-Methenyltetrahydrofolate in the cytosol. 5,10-methylenetetrahydrofolate:NADP+ oxidoreductase (EC 1.5.1.5), encoded by NZ_CP083761_1_3728.
- H2O + 5-10-Methenyltetrahydrofolate <=> H+ + 10-Formyltetrahydrofolate in the cytosol. 5,10-Methenyltetrahydrofolate 5-hydrolase(decyclizing) (EC 3.5.4.9), encoded by NZ_CP083761_1_3728.

Genes: NZ_CP083761_1_1244, NZ_CP083761_1_1245, NZ_CP083761_1_3728

Subsystem: formaldehyde oxidation VII (THF pathway)